thioredoxin pathway in an organism or community that the file does not name
Subsystem of filtered-Reactions.tbl (DriesClose/Validation-PaRMMoSaHN), a genome-scale metabolic model of an organism or community that the file does not name. It holds 3 reactions and 1 gene.

1. NADPH:oxidized-thioredoxin oxidoreductase, EC 1.8.1.9, 1.6.4.5
   H+ + NADPH + trdox → NADP + trdrd  (cytosol)
   Genes: BCPNCO_04605

2. L-cysteine,glutathione:NADP+ oxidoreductase (disulfide-forming), EC 1.8.1.9, 1.6.4.5
   NADPH + S-Glutathionyl-L-cysteine → NADP + L-Cysteine + GSH  (cytosol)
   Genes: BCPNCO_04605

3. methaneselenol:NADP+ oxidoreductase, EC 1.8.1.9, 1.6.4.5
   2 H+ + 2 NADPH + Methylselenic acid → 2 H2O + 2 NADP + Methaneselenol  (cytosol)
   Genes: BCPNCO_04605